iND750 (opencobra/m_model_collection): Methionine Metabolism
Organism: Saccharomyces cerevisiae S288C
16 reactions and 15 genes.
The model file names no subsystems; reactions are grouped by the subsystem or pathway that their identifiers have in BiGG, VMH, KEGG or MetaCyc, so a group may be only a fragment of its pathway.

1. cystathione b-lyase, peroxisomal (CYSTLp), EC 4.4.1.8
   H2O + L-Cystathionine => Pyruvate + Ammonium + L-Homocysteine  (peroxisome)
   Genes: STR3 [YGL184C]

2. homoserine O-trans-acetylase (HSERTA), EC 2.3.1.31
   Acetyl-CoA + L-Homoserine <=> O-Acetyl-L-homoserine + Coenzyme A  (cytosol)
   Genes: MET2 [YNL277W]

3. O-acetylhomoserine (thiol)-lyase (AHSERL), EC 2.5.1.49
   O-Acetyl-L-homoserine + Methanethiol => Acetate + H+ + L-Methionine  (cytosol)
   Genes: MET17 [YLR303W]

4. methionine adenosyltransferase (METAT), EC 2.5.1.6
   H2O + ATP + L-Methionine => Diphosphate + Phosphate + S-Adenosyl-L-methionine  (cytosol)
   Genes: SAM1 [YLR180W] or SAM2 [YDR502C]

5. diphthine synthase (DIPS), EC 2.1.1.98
   2-(3-Carboxy-3-aminopropyl)-L-histidine + S-Adenosyl-L-methionine => H+ + 2-[3-Carboxy-3-(methylammonio)propyl]-L-histidine + S-Adenosyl-L-homocysteine  (cytosol)
   Genes: DPH5 [YLR172C]

6. adenosylhomocysteinase (AHCi), EC 3.3.1.1
   H2O + S-Adenosyl-L-homocysteine => L-Homocysteine + Adenosine  (cytosol)
   Genes: SAH1 [YER043C]

7. cystathionine beta-synthase (CYSTS), EC 4.2.1.22
   L-Serine + L-Homocysteine => H2O + L-Cystathionine  (cytosol)
   Genes: CYS4 [YGR155W]

8. cystathionine g-lyase (CYSTGL), EC 4.4.1.1
   H2O + L-Cystathionine => L-Cysteine + 2-Oxobutanoate + Ammonium  (cytosol)
   Genes: CYS3 [YAL012W]

9. O-succinylhomoserine lyase (elimination), reversible (SHSL4r), EC 2.5.1.48, 4.2.99.9, 4.3.1
   H2O + O-Succinyl-L-homoserine <=> H+ + Succinate + 2-Oxobutanoate + Ammonium  (cytosol)
   Genes: YML082W

10. metb1 (METB1), EC 2.5.1.48
   O-Acetyl-L-homoserine + L-Cysteine => Acetate + H+ + L-Cystathionine  (cytosol)
   Genes: STR2 [YJR130C]

11. cystathionine b-lyase (CYSTL), EC 4.4.1.8
   H2O + L-Cystathionine => Pyruvate + L-Homocysteine + Ammonium  (cytosol)
   Genes: IRC7 [YFR055W]

12. homocysteine S-methyltransferase (HCYSMT), EC 2.1.1, 2.1.1.10
   L-Homocysteine + S-Adenosyl-L-methionine => H+ + L-Methionine + S-Adenosyl-L-homocysteine  (cytosol)
   Genes: MHT1 [YLL062C] or SAM4 [YPL273W]

13. methionine synthase (METS), EC 2.1.1.13
   5-Methyltetrahydrofolate + L-Homocysteine => L-Methionine + 5,6,7,8-Tetrahydrofolate  (cytosol)
   Genes: MET6 [YER091C]

14. 5-methyltetrahydropteroyltriglutamate-homocysteine S-methyltransferase (MHPGLUT), EC 2.1.1.14
   5-Methyltetrahydropteroyltri-L-glutamate + L-Homocysteine => L-Methionine + Tetrahydropteroyltri-L-glutamate  (cytosol)
   Genes: MET6 [YER091C]

15. O-succinylhomoserine lyase (L-cysteine) (SHSL1), EC 2.5.1.48
   O-Succinyl-L-homoserine + L-Cysteine => L-Cystathionine + H+ + Succinate  (cytosol)

16. O-acetylhomoserine (thiol)-lyase (AHSERL2), EC 2.5.1.49
   O-Acetyl-L-homoserine + Hydrogen sulfide => Acetate + H+ + L-Homocysteine  (cytosol)
   Genes: MET17 [YLR303W]

Genes: SAH1, MET17, CYS3, IRC7, STR3, CYS4, DPH5, MHT1, SAM4, MET2, SAM1, SAM2, STR2, MET6, YML082W